One subsystem of Path2Models BMID000000142548, a genome-scale metabolic model of Lactobacillus plantarum ZJ316: 42 reactions and 19 genes.
The model assigns no subsystems; reactions are grouped by the KEGG pathway of their KEGG reaction, so a group may be only a fragment of its pathway. Arrows are two-way because the pipeline did not curate directions.

1. R07765, EC 1.3.1.93
   H(+) + NADH(2-) + (2E)-Octadecenoyl-[acp] <=> Octadecanoyl-[acyl-carrier protein] + NAD(+)  (intracellular)
   Genes: zj316_1679

2. Hexadecanoyl-[acyl-carrier protein]:malonyl-CoA C-acyltransferase(decarboxylating, oxoacyl- and enoyl-reducing), EC 1.3.1.9, 2.3.1.86
   H(+) + NADH(2-) + trans-Hexadec-2-enoyl-[acp] <=> NAD(+) + palmitoyl-[acyl-carrier protein]  (intracellular)
   Genes: zj316_1679

3. R07762, EC 2.3.1.179, 2.3.1.199, 2.3.1.41
   CO(2) + 3-Oxostearoyl-[acp] + holo-[acyl-carrier protein] <=> carboxyacetyl-[acyl-carrier protein] + palmitoyl-[acyl-carrier protein]  (intracellular)
   Genes: zj316_1673

4. Hexadecanoyl-[acyl-carrier protein:malonyl-CoA C-acyltransferase(decarboxylating, oxoacyl- and enoyl-reducing and thioester-hydrolysing), EC 1.3.1.10, 2.3.1.85
   H(+) + trans-Hexadec-2-enoyl-[acp] + NADPH <=> NADP(+) + palmitoyl-[acyl-carrier protein]  (intracellular)
   Genes: zj316_1679

5. R07763, EC 1.1.1.100
   H(+) + 3-Oxostearoyl-[acp] + NADPH <=> 3-Hydroxyoctadecanoyl-[acp] + NADP(+)  (intracellular)
   Genes: zj316_0363 or zj316_1672 or zj316_2650

6. R07764, EC 4.2.1.134
   H2O + (2E)-Octadecenoyl-[acp] <=> 3-Hydroxyoctadecanoyl-[acp]  (intracellular)
   Genes: zj316_1668 or zj316_1675

7. (3R)-3-Hydroxypalmitoyl-[acyl-carrier-protein]:NADP+ oxidoreductase, EC 1.1.1.100, 2.3.1.85, 2.3.1.86
   H(+) + 3-oxopalmitoyl-[acyl-carrier protein] + NADPH <=> (3R)-3-Hydroxypalmitoyl-[acyl-carrier protein] + NADP(+)  (intracellular)
   Genes: zj316_0363 or zj316_1672 or zj316_2650

8. (3R)-3-Hydroxypalmitoyl-[acyl-carrier-protein] hydro-lyase, EC 2.3.1.85, 2.3.1.86, 4.2.1.59, 4.2.1.61
   H2O + trans-Hexadec-2-enoyl-[acp] <=> (3R)-3-Hydroxypalmitoyl-[acyl-carrier protein]  (intracellular)
   Genes: zj316_1668 or zj316_1675

9. (3R)-3-Hydroxytetradecanoyl-[acyl-carrier-protein]:NADP+ oxidoreductase, EC 1.1.1.100, 2.3.1.85, 2.3.1.86
   H(+) + 3-Oxotetradecanoyl-[acp] + NADPH <=> (3R)-3-Hydroxytetradecanoyl-[acyl-carrier protein] + NADP(+)  (intracellular)
   Genes: zj316_0363 or zj316_1672 or zj316_2650

10. (3R)-3-Hydroxypalmitoyl-[acyl-carrier-protein] hydro-lyase, EC 2.3.1.85, 2.3.1.86, 4.2.1.59, 4.2.1.61
   H2O + trans-Tetradec-2-enoyl-[acp] <=> (3R)-3-Hydroxytetradecanoyl-[acyl-carrier protein]  (intracellular)
   Genes: zj316_1668 or zj316_1675

11. (3R)-3-Hydroxydodecanoyl-[acyl-carrier-protein]:NADP+ oxidoreductase, EC 1.1.1.100, 2.3.1.85, 2.3.1.86
   H(+) + 3-Oxododecanoyl-[acp] + NADPH <=> (R)-3-Hydroxydodecanoyl-[acp] + NADP(+)  (intracellular)
   Genes: zj316_0363 or zj316_1672 or zj316_2650

12. (3R)-3-Hydroxybutanoyl-[acyl-carrier-protein] hydro-lyase, EC 2.3.1.85, 2.3.1.86, 4.2.1.58, 4.2.1.59, 4.2.1.60, 4.2.1.61
   H2O + trans-Dodec-2-enoyl-[acp] <=> (R)-3-Hydroxydodecanoyl-[acp]  (intracellular)
   Genes: zj316_1668 or zj316_1675

13. (3R)-3-Hydroxydecanoyl-[acyl-carrier-protein]:NADP+ oxidoreductase, EC 1.1.1.100, 2.3.1.85, 2.3.1.86
   H(+) + 3-Oxodecanoyl-[acp] + NADPH <=> (3R)-3-Hydroxydecanoyl-[acyl-carrier protein] + NADP(+)  (intracellular)
   Genes: zj316_0363 or zj316_1672 or zj316_2650

14. (3R)-3-Hydroxybutanoyl-[acyl-carrier-protein] hydro-lyase, EC 2.3.1.85, 2.3.1.86, 4.2.1.58, 4.2.1.59, 4.2.1.60, 4.2.1.61
   H2O + trans-Dec-2-enoyl-[acp] <=> (3R)-3-Hydroxydecanoyl-[acyl-carrier protein]  (intracellular)
   Genes: zj316_1668 or zj316_1675

15. (3R)-3-Hydroxyoctanoyl-[acyl-carrier-protein]:NADP+ oxidoreductase, EC 1.1.1.100, 2.3.1.85, 2.3.1.86
   H(+) + 3-Oxooctanoyl-[acp] + NADPH <=> (3R)-3-Hydroxyoctanoyl-[acyl-carrier protein] + NADP(+)  (intracellular)
   Genes: zj316_0363 or zj316_1672 or zj316_2650

16. (3R)-3-Hydroxybutanoyl-[acyl-carrier-protein] hydro-lyase, EC 2.3.1.85, 2.3.1.86, 4.2.1.58, 4.2.1.59, 4.2.1.61
   H2O + trans-Oct-2-enoyl-[acp] <=> (3R)-3-Hydroxyoctanoyl-[acyl-carrier protein]  (intracellular)
   Genes: zj316_1668 or zj316_1675

17. (3R)-3-Hydroxyhexanoyl-[acyl-carrier-protein]:NADP+ oxidoreductase, EC 1.1.1.100, 2.3.1.85, 2.3.1.86
   H(+) + 3-Oxohexanoyl-[acp] + NADPH <=> (R)-3-Hydroxyhexanoyl-[acp] + NADP(+)  (intracellular)
   Genes: zj316_0363 or zj316_1672 or zj316_2650

18. (3R)-3-Hydroxybutanoyl-[acyl-carrier-protein] hydro-lyase, EC 2.3.1.85, 2.3.1.86, 4.2.1.58, 4.2.1.59
   H2O + trans-Hex-2-enoyl-[acp] <=> (R)-3-Hydroxyhexanoyl-[acp]  (intracellular)
   Genes: zj316_1668 or zj316_1675

19. (3R)-3-Hydroxybutanoyl-[acyl-carrier protein]:NADP+ oxidoreductase, EC 1.1.1.100, 2.3.1.85, 2.3.1.86
   H(+) + acetoacetyl-[acyl-carrier protein] + NADPH <=> NADP(+) + (3R)-3-Hydroxybutanoyl-[acyl-carrier protein]  (intracellular)
   Genes: zj316_0363 or zj316_1672 or zj316_2650

20. (3R)-3-Hydroxybutanoyl-[acyl-carrier-protein] hydro-lyase, EC 4.2.1.58, 4.2.1.59
   H2O + But-2-enoyl-[acyl-carrier protein] <=> (3R)-3-Hydroxybutanoyl-[acyl-carrier protein]  (intracellular)
   Genes: zj316_1668 or zj316_1675

21. Tetradecanoyl-[acyl-carrier protein]:malonyl-CoA C-acyltransferase(decarboxylating, oxoacyl- and enoyl-reducing and thioester-hydrolysing), EC 1.3.1.10, 2.3.1.85
   H(+) + trans-Tetradec-2-enoyl-[acp] + NADPH <=> NADP(+) + myristoyl-[acyl-carrier protein]  (intracellular)
   Genes: zj316_1679

22. Tetradecanoyl-[acyl-carrier protein]:malonyl-[acyl-carrier-protein] C-acyltransferase (decarboxylating), EC 2.3.1.179, 2.3.1.180, 2.3.1.41, 2.3.1.85, 2.3.1.86
   CO(2) + 3-oxopalmitoyl-[acyl-carrier protein] + holo-[acyl-carrier protein] <=> carboxyacetyl-[acyl-carrier protein] + myristoyl-[acyl-carrier protein]  (intracellular)
   Genes: zj316_1673

23. Acyl-[acyl-carrier-protein]:malonyl-[acyl-carrier-protein] C-acyltransferase (decarboxylating), EC 2.3.1.179, 2.3.1.180, 2.3.1.41, 2.3.1.85, 2.3.1.86
   acetyl-[acyl-carrier protein] + carboxyacetyl-[acyl-carrier protein] <=> acetoacetyl-[acyl-carrier protein] + CO(2) + holo-[acyl-carrier protein]  (intracellular)
   Genes: zj316_0726 or zj316_1669 or zj316_1673

24. acetyl-CoA:[acyl-carrier-protein] S-acetyltransferase, EC 2.3.1.179, 2.3.1.180, 2.3.1.38, 2.3.1.41, 2.3.1.85, 2.3.1.86
   CoA + acetyl-[acyl-carrier protein] <=> acetyl-CoA(4-) + holo-[acyl-carrier protein]  (intracellular)
   Genes: zj316_0726 or zj316_1669

25. dodecanoyl-[acyl-carrier-protein]:malonyl-[acyl-carrier-protein] C-acyltransferase (decarboxylating), EC 2.3.1.179, 2.3.1.180, 2.3.1.41, 2.3.1.85, 2.3.1.86
   CO(2) + 3-Oxotetradecanoyl-[acp] + holo-[acyl-carrier protein] <=> carboxyacetyl-[acyl-carrier protein] + a dodecanoyl-[acp]  (intracellular)
   Genes: zj316_1673

26. Dodecanoyl-[acyl-carrier protein]:malonyl-CoA C-acyltransferase(decarboxylating, oxoacyl- and enoyl-reducing), EC 1.3.1.9, 2.3.1.86
   H(+) + NADH(2-) + trans-Dodec-2-enoyl-[acp] <=> a dodecanoyl-[acp] + NAD(+)  (intracellular)
   Genes: zj316_1679

27. Dodecanoyl-[acyl-carrier protein]: malonyl-CoA C-acyltransferase(decarboxylating, oxoacyl- and enoyl-reducing and thioester-hydrolysing), EC 1.3.1.10, 2.3.1.85
   H(+) + trans-Dodec-2-enoyl-[acp] + NADPH <=> NADP(+) + a dodecanoyl-[acp]  (intracellular)
   Genes: zj316_1679

28. Decanoyl-[acyl-carrier protein]:malonyl-CoA C-acyltransferase(decarboxylating, oxoacyl- and enoyl-reducing and thioester-hydrolysing), EC 1.3.1.10, 2.3.1.85
   H(+) + trans-Dec-2-enoyl-[acp] + NADPH <=> decanoyl-[acyl-carrier protein] + NADP(+)  (intracellular)
   Genes: zj316_1679

29. Decanoyl-[acyl-carrier protein]:malonyl-[acyl-carrier-protein] C-acyltransferase (decarboxylating), EC 2.3.1.179, 2.3.1.180, 2.3.1.41, 2.3.1.85, 2.3.1.86
   CO(2) + 3-Oxododecanoyl-[acp] + holo-[acyl-carrier protein] <=> decanoyl-[acyl-carrier protein] + carboxyacetyl-[acyl-carrier protein]  (intracellular)
   Genes: zj316_1673

30. Decanoyl-[acyl-carrier protein]:malonyl-CoA C-acyltransferase(decarboxylating, oxoacyl- and enoyl-reducing), EC 1.3.1.9, 2.3.1.86
   H(+) + NADH(2-) + trans-Dec-2-enoyl-[acp] <=> decanoyl-[acyl-carrier protein] + NAD(+)  (intracellular)
   Genes: zj316_1679

31. Tetradecanoyl-[acyl-carrier protein]:malonyl-CoA C-acyltransferase(decarboxylating, oxoacyl- and enoyl-reducing), EC 1.3.1.9, 2.3.1.86
   H(+) + NADH(2-) + trans-Tetradec-2-enoyl-[acp] <=> myristoyl-[acyl-carrier protein] + NAD(+)  (intracellular)
   Genes: zj316_1679

32. Octanoyl-[acyl-carrier protein]:malonyl-CoA C-acyltransferase(decarboxylating, oxoacyl- and enoyl-reducing), EC 1.3.1.9, 2.3.1.86
   H(+) + NADH(2-) + trans-Oct-2-enoyl-[acp] <=> NAD(+) + octanoyl-[acyl-carrier protein]  (intracellular)
   Genes: zj316_1679

33. Hexanoyl-[acyl-carrier protein]:malonyl-CoA C-acyltransferase(decarboxylating, oxoacyl- and enoyl-reducing), EC 1.3.1.9, 2.3.1.86
   H(+) + NADH(2-) + trans-Hex-2-enoyl-[acp] <=> Hexanoyl-[acp] + NAD(+)  (intracellular)
   Genes: zj316_1679

34. hexanoyl-[acyl-carrier protein]:malonyl-[acyl-carrier-protein] C-acyltransferase (decarboxylating), EC 2.3.1.179, 2.3.1.180, 2.3.1.41, 2.3.1.85, 2.3.1.86
   CO(2) + 3-Oxooctanoyl-[acp] + holo-[acyl-carrier protein] <=> carboxyacetyl-[acyl-carrier protein] + Hexanoyl-[acp]  (intracellular)
   Genes: zj316_1673

35. Hexanoyl-[acyl-carrier protein]:oxoacyl- and enoyl-reducing and thioester-hydrolysing), EC 1.3.1.10, 2.3.1.85
   H(+) + trans-Hex-2-enoyl-[acp] + NADPH <=> Hexanoyl-[acp] + NADP(+)  (intracellular)
   Genes: zj316_1679

36. Octanoyl-[acyl-carrier protein]:malonyl-CoA C-acyltransferase(decarboxylating, oxoacyl- and enoyl-reducing and thioester-hydrolysing), EC 1.3.1.10, 2.3.1.85
   H(+) + trans-Oct-2-enoyl-[acp] + NADPH <=> NADP(+) + octanoyl-[acyl-carrier protein]  (intracellular)
   Genes: zj316_1679

37. Butyryl-[acyl-carrier protein]:malonyl-CoA C-acyltransferase(decarboxylating, oxoacyl- and enoyl-reducing and thioester-hydrolysing), EC 1.3.1.10
   H(+) + But-2-enoyl-[acyl-carrier protein] + NADPH <=> Butyryl-[acp] + NADP(+)  (intracellular)
   Genes: zj316_1679

38. butyryl-[acyl-carrier protein]:malonyl-[acyl-carrier-protein] C-acyltransferase (decarboxylating), EC 2.3.1.179, 2.3.1.180, 2.3.1.41, 2.3.1.85, 2.3.1.86
   CO(2) + 3-Oxohexanoyl-[acp] + holo-[acyl-carrier protein] <=> carboxyacetyl-[acyl-carrier protein] + Butyryl-[acp]  (intracellular)
   Genes: zj316_1673

39. Butyryl-[acyl-carrier protein]:malonyl-CoA C-acyltransferase(decarboxylating, oxoacyl- and enoyl-reducing), EC 1.3.1.9, 2.3.1.86
   H(+) + NADH(2-) + But-2-enoyl-[acyl-carrier protein] <=> Butyryl-[acp] + NAD(+)  (intracellular)
   Genes: zj316_1679

40. Octanoyl-[acyl-carrier protein]:malonyl-[acyl-carrier-protein] C-acyltransferase (decarboxylating), EC 2.3.1.179, 2.3.1.180, 2.3.1.41, 2.3.1.85, 2.3.1.86
   CO(2) + 3-Oxodecanoyl-[acp] + holo-[acyl-carrier protein] <=> carboxyacetyl-[acyl-carrier protein] + octanoyl-[acyl-carrier protein]  (intracellular)
   Genes: zj316_1673

41. Malonyl-CoA:[acyl-carrier-protein] S-malonyltransferase, EC 2.3.1.0, 2.3.1.39, 2.3.1.85, 2.3.1.86
   CoA + carboxyacetyl-[acyl-carrier protein] <=> malonyl-CoA(5-) + holo-[acyl-carrier protein]  (intracellular)
   Genes: zj316_1671

42. Acetyl-CoA:carbon-dioxide ligase (ADP-forming), EC 6.4.1.2
   H(+) + malonyl-CoA(5-) + ADP + phosphate <=> acetyl-CoA(4-) + ATP + bicarbonate  (intracellular)
   Genes: zj316_0551 or zj316_0727 or zj316_0728 or zj316_0729 or zj316_0730 or zj316_1674 or zj316_1676 or zj316_1677 or zj316_1678

Genes: zj316_1679, zj316_1668, zj316_1675, zj316_1673, zj316_0363, zj316_1672, zj316_2650, zj316_0726, zj316_1669, zj316_1671, zj316_0551, zj316_0727, zj316_0728, zj316_0729, zj316_0730, zj316_1674, zj316_1676, zj316_1677, zj316_1678

Subsystem: Fatty acid biosynthesis